bg11-EX_photon_e:706.676-11_a_sunrise_30Context_Model (extrevaro/e-merlin): Intracellular source/sink
Organism: an organism or community that the file does not name
1 reaction.
The model file names no subsystems; reactions are grouped by the subsystem or pathway that their identifiers have in BiGG, VMH, KEGG or MetaCyc, so a group may be only a fragment of its pathway.

Boundary reactions, cytosol, both ways: N1-(alpha-D-ribosyl)-5,6-dimethylbenzimidazole.